One subsystem of AGORA2 Escherichia coli 99 0678, a genome-scale metabolic model of Escherichia coli 99 0678, version 2.01: 15 reactions and 22 genes.

1. Erythrose 4-phosphate dehydrogenase, EC 1.2.1.72
   D-Erythrose 4-phosphate + Water + Nicotinamide adenine dinucleotide <-> 4-Phospho-D-erythronate + 2 proton + Nicotinamide adenine dinucleotide - reduced  (cytosol)
   Genes: (BD10_RS12575 or BD10_RS14260) or (BD10_RS06265 or WP_000218480.1)
   MetaNetX MNXR1822

2. Erythronate 4-phosphate (4per) dehydrogenase, EC 1.1.1.290
   4-Phospho-D-erythronate + Nicotinamide adenine dinucleotide <-> proton + Nicotinamide adenine dinucleotide - reduced + 2-Oxo-3-hydroxy-4-phosphobutanoate  (cytosol)
   Genes: 1005422.3.3216_3.peg
   MetaNetX MNXR4160

3. O-Phospho-4-hydroxy-L-threonine:2-oxoglutarate aminotransferase, EC 2.6.1.52
   L-glutamate + 2-Oxo-3-hydroxy-4-phosphobutanoate <-> 2-Oxoglutarate + O-Phospho-4-hydroxy-L-threonine  (cytosol)
   Genes: 1005422.3.1340.peg
   MetaNetX MNXR32039

4. 4-Hydroxy-L-threonine synthase, EC 4.2.3.1
   Water + O-Phospho-4-hydroxy-L-threonine -> 4-Hydroxy-L-threonine + hydrogenphosphate  (cytosol)
   Genes: BD10_RS22290 or WP_000781063.1
   MetaNetX MNXR239

5. NAD-dependent threonine 4-phosphate dehydrogenase, EC 1.1.1.262
   Nicotinamide adenine dinucleotide + O-Phospho-4-hydroxy-L-threonine <-> 2-Amino-3-oxo-4-phosphonooxybutyrate + proton + Nicotinamide adenine dinucleotide - reduced  (cytosol)
   Genes: 1005422.3.377_6.peg
   MetaNetX MNXR85368

6. 4-hydroxythreonine-4-phosphate dehydrogenase, EC 1.1.1.262
   2-Amino-3-oxo-4-phosphonooxybutyrate + proton -> 3-Amino-2-oxopropyl phosphate + Carbon dioxide  (cytosol)
   Genes: WP_000241259.1 or BD10_RS22045
   MetaNetX MNXR85587

7. pyridoxine 5-phosphate synthase, EC 2.6.99.2
   3-Amino-2-oxopropyl phosphate + 1-deoxy-D-xylulose 5-phosphate -> 2 Water + proton + Pyridoxine 5-phosphate + hydrogenphosphate  (cytosol)
   Genes: 1005422.3.3506.peg
   MetaNetX MNXR8716

8. Pyridoxine 5-Phosphate Oxidase, EC 1.4.3.5
   O2 + Pyridoxine 5-phosphate -> Hydrogen peroxide + Pyridoxal 5-phosphate  (cytosol)
   Genes: 1005422.3.2328.peg
   MetaNetX MNXR4138

9. Pyridoxal 5-Phosphate Phosphatase, EC 3.1.3.74
   Water + Pyridoxal 5-phosphate -> hydrogenphosphate + Pyridoxal  (cytosol)
   Genes: 1005422.3.1159_16.peg
   Rhea 20536; KEGG R00173; MetaNetX MNXR103368

10. Pyridoxal Kinase, EC 2.7.1.35
   ATP + Pyridoxal -> ADP + proton + Pyridoxal 5-phosphate  (cytosol)
   Genes: 1005422.3.2326_11.peg or 1005422.3.3358_11.peg
   Rhea 10227; KEGG R00174; MetaNetX MNXR103361

11. pyridoxine 5-phosphate oxidase (anaerboic, EC 1.4.3.5
   Nicotinamide adenine dinucleotide + Pyridoxine 5-phosphate -> proton + Nicotinamide adenine dinucleotide - reduced + Pyridoxal 5-phosphate  (cytosol)

12. 4-(phosphonooxy)threonine:NAD oxidoreductase
   Nicotinamide adenine dinucleotide + O-Phospho-4-hydroxy-L-threonine <-> 3-Amino-2-oxopropyl phosphate + Carbon dioxide + Nicotinamide adenine dinucleotide - reduced  (cytosol)
   Genes: WP_000241259.1 or BD10_RS22045

13. Pyridoxamine Kinase, EC 2.7.1.35
   ATP + Pyridoxamine -> ADP + proton + Pyridoxamine 5-phosphate  (cytosol)
   Genes: (WP_001302086.1 or BD10_RS08590 or BD10_RS13295) or (WP_000241671.1 or BD10_RS22295)
   Rhea 25107; KEGG R02493; MetaNetX MNXR103357

14. Pyridoxamine 5-Phosphate Oxidase, EC 1.4.3.5
   Water + O2 + Pyridoxamine 5-phosphate -> Hydrogen peroxide + Ammonium + Pyridoxal 5-phosphate  (cytosol)
   Genes: BD10_RS13285
   MetaNetX MNXR84084

15. Pyridoxine Kinase, EC 2.7.1.35
   ATP + Pyridoxine -> ADP + proton + Pyridoxine 5-phosphate  (cytosol)
   Genes: (WP_001302086.1 or BD10_RS13295 or BD10_RS08590) or (BD10_RS22295 or WP_000241671.1)
   Rhea 25111; KEGG R01909; MetaNetX MNXR103362

Subsystem: Vitamin B6 metabolism